One subsystem of iPiccel954 (pnnl/p_celeri_GEM), a genome-scale metabolic model of an organism or community that the file does not name: 18 reactions and 40 genes.

reaction | equation | compartment | EC | gene rule | PMID
ATP:D-fructose 6-phosphotransferase, chloroplast | ATP + beta-D-fructose → ADP + beta-D-Fructose 6-phosphate | chloroplast | 2.7.1.1, 2.7.1.4 | GENE4064752 or GENE4064366 or GENE4067601 | -
UTP---glucose-1-phosphate_uridylyltransferase | D-Glucose 1-phosphate + UTP → Diphosphate + UDP-glucose | cytosol | 2.7.7.64, 2.7.7.9 | GENE4063900 | -
UDP-glucose:D-fructose-6-phosphate_2-alpha-D-glucosyltransferase | beta-D-Fructose 6-phosphate + UDP-glucose → sucrose-6-phosphate + UDP | cytosol | 2.4.1.14 | GENE4067628 | -
beta-fructofuranosidase | H2O + sucrose-6-phosphate → beta-D-fructose + alpha-D-glucose 6 phosphate | cytosol | 3.2.1.26 | GENE4064639 or GENE4064639 or GENE4064639 | -
ATP:D-fructose_6-phosphotransferase | ATP + beta-D-fructose → ADP + beta-D-Fructose 6-phosphate | cytosol | 2.7.1.1, 2.7.1.4 | GENE4064752 or GENE4064366 or GENE4067601 | -
UDPglucose:D-glucose-6-phosphate_1-alpha-D-glucosyltransferase | alpha-D-glucose 6 phosphate + UDP-glucose → alpha,alpha'-Trehalose 6-phosphate + UDP | cytosol | 2.4.1.15 | GENE4064059 or GENE4062300 or GENE4062300 or GENE4064059 or GENE4062300 or GENE4064059 | -
trehalose-phosphatase | H2O + alpha,alpha'-Trehalose 6-phosphate → Phosphate + Trehalose | cytosol | 3.1.3.12 | GENE4065158 or GENE4064059 or GENE4062300 or GENE4062300 or GENE4064059 | -
alpha,alpha-trehalase_(glc-A) | H2O + Trehalose → 2 alpha-D-glucose | cytosol | 3.2.1.20, 3.2.1.28 | GENE4063217 | -
alpha,alpha-trehalase_(glc-B) | H2O + Trehalose → 2 beta-D-glucose | cytosol | 3.2.1.28 | GENE4063217 | -
sucrose-phosphate_phosphatase | H2O + sucrose-6-phosphate → Phosphate + Sucrose | cytosol | 3.1.3.24 | GENE4065845 or GENE4065845 or GENE4065387 or GENE4065387 | -
sucrose_alpha-glucohydrolase | H2O + Sucrose → beta-D-fructose + alpha-D-glucose | cytosol | 3.2.1.20, 3.2.1.26, 3.2.1.48 | GENE4064639 or GENE4064889 or GENE4064639 or GENE4064639 | -
UDP-glucose_6-dehydrogenase | H2O + 2 Nicotinamide adenine dinucleotide + UDP-glucose → 2 Nicotinamide adenine dinucleotide - reduced + UDP-D-glucuronate | cytosol | 1.1.1.22 | GENE4067237 or GENE4067237 or GENE4067237 | -
UDP-glucuronate_decarboxylase | UDP-D-glucuronate → CO2 + UDP-D-xylose | cytosol | 4.1.1.35 | GENE4062454 or GENE4062536 or GENE4063254 | -
UDP-glucuronate_4-epimerase | UDP-D-glucuronate ⇌ UDP-D-galacturonate | cytosol | 5.1.3.6 | GENE4062454 | -
glucose-1-phosphate adenylyltransferase (chloroplast) | ATP + D-Glucose 1-phosphate → ADPglucose + Diphosphate | chloroplast | 2.7.7.27 | (GENE4064735 or GENE4063059 or GENE4063713 or GENE4066549 or GENE4064735 or GENE4063059 or GENE4063713 or GENE4066549 or GENE4064735 or GENE4063059 or GENE4063713 or GENE4066549) and (GENE4063059 or GENE4064735 or GENE4063713 or GENE4066549) | -
starch synthase (300 glc units) (chloroplast) | 300 ADPglucose + H2O → 300 ADP + 300 H+ + starch n=300 repeat units (80 repeat units amylose, 220 repeat units amylopectin, corresponds to maize starch) | chloroplast | - | (GENE4062985 or GENE4066103 or GENE4066103 or GENE4062985 or GENE4066103 or GENE4062985) and (GENE4063076 or GENE4067499 or GENE4066256 or GENE4066583 or GENE4065314 or GENE4069005 or GENE4063076 or GENE4067499 or GENE4066256 or GENE4066583 or GENE4069005 or GENE4065314 or GENE4066583 or GENE4069005 or GENE4065314 or GENE4063076 or GENE4067499 or GENE4066256 or GENE4066583 or GENE4069005 or GENE4065314 or GENE4063076 or GENE4067499 or GENE4066256 or GENE4069005 or GENE4065314 or GENE4066583 or GENE4067499 or GENE4063076 or GENE4066256 or GENE4069005 or GENE4065314 or GENE4066583 or GENE4067499 or GENE4063076 or GENE4066256 or GENE4065314 or GENE4069005 or GENE4066583 or GENE4067499 or GENE4063076 or GENE4066256 or GENE4065314 or GENE4069005 or GENE4066583 or GENE4067499 or GENE4063076 or GENE4066256 or GENE4065314 or GENE4069005 or GENE4063076 or GENE4067499 or GENE4066583 or GENE4066256 or GENE4069005 or GENE4065314 or GENE4063076 or GENE4067499 or GENE4066583 or GENE4066256 or GENE4069005 or GENE4065314) | -
degradation of starch300 by phosphorylase, amylase, dextrinase, maltase (chloroplast), 1:3 glc-A:g1p (light-dep rxn) | 74 H2O + 225 Phosphate + starch n=300 repeat units (80 repeat units amylose, 220 repeat units amylopectin, corresponds to maize starch) → 225 D-Glucose 1-phosphate + 75 alpha-D-glucose | chloroplast | - | GENE4064889 and (GENE4063158 or GENE4066353 or GENE4066353 or GENE4063158) and (NF or GENE4065600 or GENE4067664 or GENE4068060) and (GENE4066115 or GENE4064350 or GENE4067307 or GENE4066115 or GENE4064350 or GENE4067307 or GENE4064350 or GENE4067307 or GENE4066115 or GENE4066115 or GENE4064350 or GENE4067307) and (GENE4062251 or GENE4062369 or GENE4062251 or GENE4062369 or GENE4062369 or GENE4062251) | -
degradation of starch300 by phosphorylase, amylase, dextrinase, maltase (chloroplast), 1:3 glc-B:g1p (light-dep rxn) | 74 H2O + 225 Phosphate + starch n=300 repeat units (80 repeat units amylose, 220 repeat units amylopectin, corresponds to maize starch) → 225 D-Glucose 1-phosphate + 75 beta-D-glucose | chloroplast | - | GENE4064889 and (GENE4063158 or GENE4066353 or GENE4066353 or GENE4063158) and (NF or GENE4065600 or GENE4067664 or GENE4068060) and (GENE4066115 or GENE4064350 or GENE4067307 or GENE4066115 or GENE4064350 or GENE4067307 or GENE4064350 or GENE4067307 or GENE4066115 or GENE4066115 or GENE4064350 or GENE4067307) and (GENE4062251 or GENE4062369 or GENE4062251 or GENE4062369 or GENE4062369 or GENE4062251) | -

Genes: GENE4063217, GENE4064752, GENE4064366, GENE4067601, GENE4064639, GENE4064889, GENE4065845, GENE4065387, GENE4065158, GENE4064059, GENE4062300, GENE4067628, GENE4062454, GENE4062536, GENE4063254, GENE4067237, GENE4063900, GENE4064735, GENE4063059, GENE4063713, GENE4066549, GENE4063158, GENE4066353, NF, GENE4065600, GENE4067664, GENE4068060, GENE4066115, GENE4064350, GENE4067307, GENE4062251, GENE4062369, GENE4062985, GENE4066103, GENE4063076, GENE4067499, GENE4066256, GENE4066583, GENE4065314, GENE4069005

Subsystem: Starch metabolism